Methionine and cysteine metabolism in Prevotella veroralis DSM 19559
Subsystem of AGORA2 Prevotella veroralis DSM 19559, a genome-scale metabolic model of Prevotella veroralis DSM 19559, version 2.01. It holds 12 reactions and 13 genes.
Reactions are grouped by the subsystem they have in other AGORA2 strains.

reaction | equation | compartment | EC | gene rule | PMID
AHCYSNS_r: S-adenosylhomocysteine nucleosidase reversible | S-Adenosyl-L-homocysteine + Water <=> Adenine + S-Ribosyl-L-homocysteine | cytoplasm | 3.2.2.9 | g.29670.CDS.1750 and g.29670.CDS.1750 | -
RHCCE: S-ribosylhomocysteine cleavage enzyme | S-Ribosyl-L-homocysteine => 4,5-dihydroxy-2,3-pentanedione + L-homocysteine | cytoplasm | 4.4.1.21 | g.29670.CDS.1890 | -
AHSERL3: O-Acetyl-L-homoserine acetate-lyase | O-Acetyl-L-homoserine + Reduced thioredoxin + thiosulfate(2-) <=> Acetate + proton + L-homocysteine + Sulfite + Oxidized thioredoxin | cytoplasm | 2.5.1.49 | 1122993.3.peg.696 | -
CYSS3r: cysteine synthase (Thiosulfate) | O-Acetyl-L-serine + Reduced thioredoxin + thiosulfate(2-) <=> Acetate + L-cysteine + proton + Sulfite + Oxidized thioredoxin | cytoplasm | 2.5.1.47 | 1122993.3.peg.437 | -
METSOXR1r: L-methionine-S-oxide reductase, reversible | L-Methionine Sulfoxide + Reduced thioredoxin <=> Water + L-methionine + Oxidized thioredoxin | cytoplasm | 1.8.4.13, 1.8.4.14 | g.29670.CDS.2201 | -
METAT: Methionine Adenosyltransferase | ATP + Water + L-methionine => S-Adenosyl-L-methionine + hydrogenphosphate + Diphosphate | cytoplasm | 2.5.1.6 | g.29670.CDS.2017 or g.29670.CDS.256 | -
CYSTS: Cystathionine Beta-Synthase | L-homocysteine + L-serine => L-cystathionine + Water | cytoplasm | 4.2.1.22 | 1122993.3.437_5.peg | -
AHSERL2: O-acetylhomoserine (thiol)-lyase | O-Acetyl-L-homoserine + Hydrogen sulfide => Acetate + proton + L-homocysteine | cytoplasm | 2.5.1.49 | 1122993.3.696.peg | -
SERATi: Serine acetyltransferase (EC 2.3.1.30) | Acetyl-CoA + L-serine => O-Acetyl-L-serine + Coenzyme A | cytoplasm | 2.3.1.30 | 1122993.3.1787_1.peg or 1122993.3.2074_4.peg | -
CYSS: cysteine synthase | O-Acetyl-L-serine + Hydrogen sulfide => Acetate + L-cysteine + proton | cytoplasm | 2.5.1.47 | 1122993.3.437_5.peg | -
SHSL2: O-succinylhomoserine lyase (H2S), irreversible | Hydrogen sulfide + O-Succinyl-L-homoserine => proton + L-homocysteine + Succinate | cytoplasm | 4.2.99.9 | g.29670.CDS.404 | -
r0060: L-Serine Ammonia-Lyase Ec:4.3.1.17 | L-serine => Ammonium + Pyruvate | cytoplasm | 4.3.1.17 | g.29670.CDS.908 | -